1382922.3 (emmamglass/PATHGENN): Glycine, serine and threonine metabolism
Organism: Helicobacter pylori oki128
18 reactions and 17 genes.
The model file names no subsystems; reactions are grouped by the subsystem or pathway that their identifiers have in BiGG, VMH, KEGG or MetaCyc, so a group may be only a fragment of its pathway.
Identifiers like mamo:A6B35_32655 are KEGG genes, often of other species, which seem to stand in for this genome's matching genes.

1. Creatine amidinohydrolase, EC 3.5.3.3
   Creatine + H2O → Urea + Sarcosine  (cytosol)
   Genes: mamo:A6B35_32655 or djj:COP05_06865

2. Homoserine Dehydrogenase, EC 1.1.1.3
   L-Homoserine + NAD ⇌ L-Aspartate4-semialdehyde + NADH + H+  (cytosol)
   Genes: hpyd:HPOKI128_03950

3. Homoserine Dehydrogenase, EC 1.1.1.3
   NADP + L-Homoserine ⇌ NADPH + H+ + L-Aspartate4-semialdehyde  (cytosol)
   Genes: hpyd:HPOKI128_03950

4. Aspartate-Semialdehyde Dehydrogenase, EC 1.2.1.11
   NADPH + H+ + 4-Phospho-L-aspartate ⇌ NADP + Phosphate + L-Aspartate4-semialdehyde  (cytosol)
   Genes: hpyd:HPOKI128_05685 or kci:CKCE_0405

5. Aspartate Kinase, EC 2.7.2.4
   ATP + L-Aspartate ⇌ 4-Phospho-L-aspartate + ADP  (cytosol)
   Genes: hpyd:HPOKI128_05905

6. Glycine Transaminase, EC 2.6.1.4, 2.6.1.44
   L-Glutamate + Glyoxalate ⇌ 2-Oxoglutarate + Glycine  (cytosol)
   Genes: psyc:DABAL43B_1131

7. 5,10-Methylenetetrahydrofolate:glycine hydroxymethyltransferase, EC 2.1.2.1
   Tetrahydrofolate + L-Serine ⇌ Glycine + 5-10-Methylenetetrahydrofolate + H2O  (cytosol)
   Genes: hpyd:HPOKI128_01010

8. Serine--Glyoxylate Aminotransferase, EC 2.6.1.45
   Glyoxalate + L-Serine ⇌ Hydroxypyruvate + Glycine  (cytosol)
   Genes: psyc:DABAL43B_1131

9. Serine--Pyruvate Aminotransferase, EC 2.6.1.51
   Pyruvate + L-Serine ⇌ L-Alanine + Hydroxypyruvate  (cytosol)
   Genes: psyc:DABAL43B_1131

10. D-Glycerate Dehydrogenase, EC 1.1.1.26, 1.1.1.29, 1.1.1.81
   Glycerate + NAD ⇌ NADH + H+ + Hydroxypyruvate  (cytosol)
   Genes: hpyd:HPOKI128_00560

11. Phosphoglycerate Dehydrogenase, EC 1.1.1.95
   NAD + 3-Phosphoglycerate ⇌ 3-Phosphonooxypyruvate + NADH + H+  (cytosol)
   Genes: hpyd:HPOKI128_04970

12. ATP:L-homoserine O-phosphotransferase, EC 2.7.1.39
   ATP + L-Homoserine → ADP + H+ + O-Phospho-L-homoserine  (cytosol)
   Genes: hpyd:HPOKI128_02085

13. O-Phospho-L-homoserine phospho-lyase (adding water), EC 4.2.3.1, 4.2.99.2
   O-Phospho-L-homoserine + H2O → L-Threonine + Phosphate  (cytosol)
   Genes: hpyd:HPOKI128_00570

14. L-Threonine Acetaldehyde-Lyase (Glycine-Forming), EC 4.1.2.5
   L-Threonine → Glycine + Acetaldehyde  (cytosol)

15. L-O-Phosphoserine phosphohydrolase, EC 3.1.3.3
   phosphoserine + H2O → Phosphate + L-Serine  (cytosol)
   Genes: hpyd:HPOKI128_03110

16. Cdp-Diacylglycerol:L-Serine 3-Phosphatidyltransferase, EC 2.7.8.8
   L-Serine + CDP-diacylglycerol ⇌ ps_BS + CMP + H+  (cytosol)
   Genes: hhq:HPSH169_02065

17. Tryptophan Synthase, EC 4.2.1.20
   L-Serine + Indoleglycerol phosphate ⇌ H2O + L-Tryptophan + Glyceraldehyde3-phosphate  (cytosol)
   Genes: hpyd:HPOKI128_07530 or hpyd:HPOKI128_07525

18. L-Serine Ammonia-Lyase, EC 4.2.1.13, 4.3.1.17, 4.3.1.19
   L-Serine → NH3 + Pyruvate  (cytosol)
   Genes: hpyd:HPOKI128_00740

Genes: mamo:A6B35_32655, djj:COP05_06865, hhq:HPSH169_02065, hpyd:HPOKI128_03950, hpyd:HPOKI128_07530, hpyd:HPOKI128_07525, hpyd:HPOKI128_01010, hpyd:HPOKI128_05905, psyc:DABAL43B_1131, hpyd:HPOKI128_04970, hpyd:HPOKI128_00570, hpyd:HPOKI128_00740, hpyd:HPOKI128_02085, hpyd:HPOKI128_03110, hpyd:HPOKI128_00560, hpyd:HPOKI128_05685, kci:CKCE_0405